One subsystem of Thermotoga maritima MSB8 (matthiaskoenig/cy3sbml), a genome-scale metabolic model of Thermotoga maritima MSB8: 12 reactions.
The model file names no subsystems; reactions are grouped by the subsystem or pathway that their identifiers have in BiGG, VMH, KEGG or MetaCyc, so a group may be only a fragment of its pathway.

1. D-alanine-D-alanine ligase (reversible), EC 6.3.2.4
   ATP + 2 D-Alanine <=> ADP + Phosphate + H+ + D-Alanyl-D-alanine  (cytosol)

2. glucosamine-1-phosphate N-acetyltransferase, EC 2.3.1.157, 2.3.1.4
   Acetyl-CoA + D-Glucosamine 1-phosphate => H+ + CoA + N-Acetyl-D-glucosamine 1-phosphate  (cytosol)

3. UDP-N-acetylglucosamine diphosphorylase, EC 2.7.7.23
   UTP + H+ + N-Acetyl-D-glucosamine 1-phosphate => Diphosphate + UDP-N-acetyl-D-glucosamine  (cytosol)

4. UDP-N-acetylglucosamine 1-carboxyvinyltransferase, EC 2.5.1.7
   UDP-N-acetyl-D-glucosamine + Phosphoenolpyruvate <=> Phosphate + UDP-N-acetyl-3-O-(1-carboxyvinyl)-D-glucosamine  (cytosol)

5. UDP-N-acetylenolpyruvoylglucosamine reductase, EC 1.3.1.98
   NADPH + H+ + UDP-N-acetyl-3-O-(1-carboxyvinyl)-D-glucosamine => NADP+ + UDP-N-acetylmuramate  (cytosol)

6. UDP-N-acetylmuramoyl-L-alanine synthetase, EC 6.3.2.8
   ATP + UDP-N-acetylmuramate + L-Alanine => Phosphate + UDP-N-acetylmuramoyl-L-alanine + H+ + ADP  (cytosol)

7. UDP-N-acetylmuramoyl-L-alanyl-D-glutamate synthetase, EC 6.3.2.9
   D-Glutamate + UDP-N-acetylmuramoyl-L-alanine + ATP => UDP-N-acetylmuramoyl-L-alanyl-D-glutamate + Phosphate + H+ + ADP  (cytosol)

8. UTP-glucose-1-phosphate uridylyltransferase (irreversible), EC 2.7.7.64, 2.7.7.9
   UTP + H+ + D-Glucose 1-phosphate <=> Diphosphate + UDPglucose  (cytosol)

9. UDPglucose 6-dehydrogenase, EC 1.1.1.22
   H2O + UDPglucose + 2 NAD+ => UDP-D-glucuronate + 3 H+ + 2 NADH  (cytosol)

10. glutamine-fructose-6-phosphate transaminase, EC 2.6.1.16
   D-Fructose 6-phosphate + L-Glutamine => L-Glutamate + D-Glucosamine 6-phosphate  (cytosol)

11. glutamate racemase, EC 5.1.1.3
   D-Glutamate <=> L-Glutamate  (cytosol)

12. undecaprenyl-diphosphatase
   H2O + Undecaprenyl diphosphate => Undecaprenyl phosphate + H+ + Phosphate  (cytosol)

Subsystem: Cell Envelope Biosynthesis